1056_or_mb1_mdr_rdr_dp_mb2_lib_bz_fix (JorgeAEP/JorgeEspejel_MasterThesis): Carbohydrates and related molecules
Organism: an organism or community that the file does not name
10 reactions and 6 genes.
The model file names no subsystems; reactions are grouped by the subsystem or pathway that their identifiers have in BiGG, VMH, KEGG or MetaCyc, so a group may be only a fragment of its pathway.

1. Aldehyde dehydrogenase  propanal  NAD (ALDD3)
   H2O + NAD+ + Propanal => 2 H+ + NADH + Propionate (n-C3:0)  (cytosol)
   Genes: LGNGDG_02641
   MetaNetX MNXR95751

2. Aldehyde dehydrogenase  aminoacetaldehyde  NAD (ALDD31_1)
   H2O + NAD+ + Aminoacetaldehyde C2H5NO => Glycine + 2 H+ + NADH  (cytosol)
   Genes: LGNGDG_02641
   MetaNetX MNXR95752

3. Aldehyde dehydrogenase  methylmalonate semialdehyde  NAD (ALDD4x)
   H2O + S Methylmalonate semialdehyde + NAD+ => 2 H+ + Methylmalonate + NADH  (cytosol)
   Genes: LGNGDG_02641
   MetaNetX MNXR95756

4. Aldehyde dehydrogenase  pentanal  NAD (ALDD5), EC 1.2.1.19, 1.2.1.24, 1.2.1.3
   H2O + NAD+ + Pentanal => 2 H+ + NADH + Pentanoate  (cytosol)
   Genes: LGNGDG_02641
   MetaNetX MNXR95757

5. Aldehyde dehydrogenase  hexanal  NAD (ALDD6), EC 1.2.1.3, 1.2.1.36, 1.2.1.48, 1.2.1.5
   H2O + Hexanal + NAD+ => 2 H+ + Hexanoate (n-C6:0) + NADH  (cytosol)
   Genes: LGNGDG_02641
   MetaNetX MNXR95758

6. FORAMD, EC 3.5.1.49
   Formamide + H2O => Formate + Ammonium  (cytosol)
   Genes: LGNGDG_00358 or LGNGDG_01746
   Rhea 21948, 21949; KEGG R00524; MetaNetX MNXR99615

7. Maltodextrin glucosidase  dextrin (MLTG6)
   Dextrin + 2 H2O => 2 D-Glucose  (cytosol)
   Genes: LGNGDG_02237
   MetaNetX MNXR101624

8. D sorbitol dehydrogenase (SORD_D), EC 1.1.99.21
   FAD + D-Sorbitol <=> FADH2 + L Sorbose  (cytosol)
   KEGG R02925; MetaNetX MNXR104476

9. Tartrate decarboxylase (TARTDC), EC 4.1.1.73
   H+ + L-tartrate => CO2 + (R)-Glycerate  (cytosol)
   Genes: LGNGDG_00116
   Rhea 13317, 13318; KEGG R01751; MetaNetX MNXR104719

10. 2 hydroxy 3 oxopropionate reductase  NAD (HOXPRx), EC 1.1.1.60
   (R)-Glycerate + NAD+ <=> 2 Hydroxy 3 oxopropanoate + H+ + NADH  (cytosol)
   Genes: LGNGDG_01615
   Rhea 18845, 18846; KEGG R01745; MetaNetX MNXR100682

Genes: LGNGDG_02641, LGNGDG_00358, LGNGDG_01746, LGNGDG_01615, LGNGDG_02237, LGNGDG_00116